Pentose phosphate pathway in Streptococcus pyogenes
Subsystem of mmc4 (jimkell/mostSandbox), a genome-scale metabolic model of Streptococcus pyogenes. It holds 6 reactions and 5 genes.
The model file names no subsystems; reactions are grouped by the subsystem or pathway that their identifiers have in BiGG, VMH, KEGG or MetaCyc, so a group may be only a fragment of its pathway.

1. Glucose-6-phosphate isomerase, EC 5.3.1.9
   D-Glucose 6-phosphate <=> beta-D-glucose 6-phosphate  (cytosol)
   Genes: Spy49_0188

2. 2-dehydro-3-deoxy-phosphogluconate aldolase, EC 4.1.2.14
   2-Dehydro-3-deoxy-D-gluconate 6-phosphate => Glyceraldehyde 3-phosphate + Pyruvate  (cytosol)
   Genes: Spy49_0533

3. transketolase, EC 2.2.1.1
   D-Erythrose 4-phosphate + D-Xylulose 5-phosphate <=> D-Fructose 6-phosphate + Glyceraldehyde 3-phosphate  (cytosol)
   Genes: Spy49_1300c

4. transketolase, EC 2.2.1.1
   alpha-D-Ribose 5-phosphate + D-Xylulose 5-phosphate <=> Glyceraldehyde 3-phosphate + Sedoheptulose 7-phosphate  (cytosol)
   Genes: Spy49_1300c

5. ribose-5-phosphate isomerase, EC 5.3.1.6
   alpha-D-Ribose 5-phosphate <=> D-Ribulose 5-phosphate  (cytosol)
   Genes: Spy49_0704

6. ribulose 5-phosphate 3-epimerase, EC 5.1.3.1
   D-Ribulose 5-phosphate <=> D-Xylulose 5-phosphate  (cytosol)
   Genes: Spy49_0224

Genes: Spy49_0188, Spy49_0533, Spy49_1300c, Spy49_0224, Spy49_0704